Lysine metabolism in Lachnospira nov ERR1204071
Subsystem of AGORA2 Lachnospira nov ERR1204071, a genome-scale metabolic model of Lachnospira nov ERR1204071, version 2.01. It holds 6 reactions and 6 genes.
Reactions are grouped by the subsystem they have in other AGORA2 strains.

1. L,L-diaminopimelate aminotransferase, EC 2.6.1.83
   LL-2,6-Diaminoheptanedioate + 2-Oxoglutarate ⇌ L-glutamate + H2O + H+ + 2,3,4,5-Tetrahydrodipicolinate  (cytoplasm)
   Genes: ERR1204071.contigs.RAST.CDS.503

2. succinyldiaminopimelate transaminase, EC 2.6.1.17
   2-Oxoglutarate + N-Succinyl-LL-2,6-diaminoheptanedioate ⇌ L-glutamate + N-Succinyl-2-L-amino-6-oxoheptanedioate  (cytoplasm)
   Genes: ERR1204071.contigs.RAST.CDS.559

3. diaminopimelate epimerase, EC 5.1.1.7
   LL-2,6-Diaminoheptanedioate ⇌ meso-2,6-Diaminoheptanedioate  (cytoplasm)
   Genes: ERR1204071.contigs.RAST.CDS.102

4. diaminopimelate decarboxylase, EC 4.1.1.20
   meso-2,6-Diaminoheptanedioate + H+ → CO2 + L-lysine  (cytoplasm)
   Genes: ERR1204071.contigs.RAST.CDS.851 or ERR1204071.contigs.RAST.CDS.2327

5. lysine decarboxylase, EC 4.1.1.18
   H+ + L-lysine → 1,5-Diaminopentane + CO2  (cytoplasm)
   Genes: ERR1204071.contigs.RAST.CDS.702

6. L-2-Amino-6-oxopimelate conversion to 2,3,4,5-Tetrahydrodipicolinate (spontaneous)
   L-2-Amino-6-oxopimelate → H2O + H+ + 2,3,4,5-Tetrahydrodipicolinate  (cytoplasm)